A KEGG organism pathway
Organism: Burkholderia thailandensis 2003015869 (Prokaryotes > Bacteria > Betaproteobacteria > Burkholderia)
Derived from the reference map by orthology, which does not show that the pathway is active here.

Reactions
1D-myo-Inositol 3-phosphate => myo-Inositol. 1D-myo-Inositol 3-phosphate + H2O <=> myo-Inositol + Orthophosphate (R01187, EC 3.1.3.25). Catalysed by myo-inositol-1(or 4)-monophosphatase: DR62_3295.
1-Phosphatidyl-D-myo-inositol => Inositol 1-phosphate. 1-Phosphatidyl-D-myo-inositol + H2O <=> Inositol 1-phosphate + 1,2-Diacyl-sn-glycerol (R03332, EC 3.1.4.3). Catalysed by phospholipase C: DR62_1511, DR62_3863, DR62_4086, DR62_5006, DR62_92.
Inositol 1-phosphate => myo-Inositol. Inositol 1-phosphate + H2O <=> myo-Inositol + Orthophosphate (R01185, EC 3.1.3.25). Catalysed by myo-inositol-1(or 4)-monophosphatase: DR62_3295.
myo-Inositol <=> 2,4,6/3,5-Pentahydroxycyclohexanone. myo-Inositol + NAD+ <=> 2,4,6/3,5-Pentahydroxycyclohexanone + NADH + H+ (R01183, EC 1.1.1.18). Catalysed by myo-inositol 2-dehydrogenase / D-chiro-inositol 1-dehydrogenase: DR62_2602, DR62_2603.
2,4,6/3,5-Pentahydroxycyclohexanone <=> 3D-3,5/4-Trihydroxycyclohexane-1,2-dione. 2,4,6/3,5-Pentahydroxycyclohexanone <=> 3D-3,5/4-Trihydroxycyclohexane-1,2-dione + H2O (R02782, EC 4.2.1.44). Catalysed by inosose dehydratase: DR62_2595.
3D-3,5/4-Trihydroxycyclohexane-1,2-dione => 5-Deoxy-D-glucuronate. 3D-3,5/4-Trihydroxycyclohexane-1,2-dione + H2O <=> 5-Deoxy-D-glucuronate (R08603, EC 3.7.1.22). Catalysed by 3D-(3,5/4)-trihydroxycyclohexane-1,2-dione acylhydrolase (decyclizing): DR62_2596.
5-Deoxy-D-glucuronate <=> 2-Deoxy-5-keto-D-gluconic acid (R08503, EC 5.3.1.30). Catalysed by 5-deoxy-glucuronate isomerase: DR62_2594.
2-Deoxy-5-keto-D-gluconic acid => 2-Deoxy-5-keto-D-gluconic acid 6-phosphate. 2-Deoxy-5-keto-D-gluconic acid + ATP <=> 2-Deoxy-5-keto-D-gluconic acid 6-phosphate + ADP (R05661, EC 2.7.1.92). Catalysed by 5-dehydro-2-deoxygluconokinase: DR62_2597.
3-Oxopropanoate => Acetyl-CoA. 3-Oxopropanoate + CoA + NAD+ <=> Acetyl-CoA + CO2 + NADH + H+ (R00705, EC 1.2.1.18, 1.2.1.27). Catalysed by malonate-semialdehyde dehydrogenase (acetylating) / methylmalonate-semialdehyde dehydrogenase: DR62_1176, DR62_4105, DR62_4252.
3-Oxopropanoate => Acetyl-CoA. 3-Oxopropanoate + CoA + NADP+ <=> Acetyl-CoA + CO2 + NADPH + H+ (R00706, EC 1.2.1.18). Catalysed by malonate-semialdehyde dehydrogenase (acetylating) / methylmalonate-semialdehyde dehydrogenase: DR62_1176, DR62_4105, DR62_4252.
Glycerone phosphate => D-Glyceraldehyde 3-phosphate. D-Glyceraldehyde 3-phosphate <=> Glycerone phosphate (R01015, EC 5.3.1.1). Catalysed by triosephosphate isomerase (TIM): DR62_2311.
myo-Inositol 4-phosphate => myo-Inositol. myo-Inositol 4-phosphate + H2O <=> myo-Inositol + Orthophosphate (R01186, EC 3.1.3.25). Catalysed by myo-inositol-1(or 4)-monophosphatase: DR62_3295.
1D-chiro-Inositol <=> 1-Keto-D-chiro-inositol. 1D-chiro-Inositol + NAD+ <=> 1-Keto-D-chiro-inositol + NADH + H+ (R09951, EC 1.1.1.369). Catalysed by myo-inositol 2-dehydrogenase / D-chiro-inositol 1-dehydrogenase: DR62_2602, DR62_2603.

Name of this pathway: Inositol phosphate metabolism - Burkholderia thailandensis 2003015869
KEGG pathway btha00562
Class: Metabolism > Carbohydrate metabolism
